Pathway: Biosynthesis of secondary metabolites - Streptomyces drozdowiczii (part 1 of 3)
KEGG pathway sdrz01110
Organism: Streptomyces drozdowiczii (Prokaryotes > Bacteria > Actinomycetota > Streptomyces)
Genes are placed on KEGG's reference pathway by orthology. The organism may not use every step.
Class: Pathway map

## Valine/isoleucine biosynthesis, pyruvate => valine / 2-oxobutanoate => isoleucine (module M00019, complete in this genome)
(1) Pyruvate <=> (S)-2-Acetolactate. (S)-2-Acetolactate + CO2 <=> 2 Pyruvate (R00226, EC 2.2.1.6). Catalysed by acetolactate synthase I/II/III large subunit: NEH16_06680, NEH16_09035, NEH16_20865, NEH16_24105; acetolactate synthase I/III small subunit: ilvN (NEH16_06675), ilvN (NEH16_09030).
(2) (S)-2-Acetolactate <=> 3-Hydroxy-3-methyl-2-oxobutanoic acid (R05071, EC 1.1.1.86). Catalysed by ketol-acid reductoisomerase: ilvC (NEH16_06670), ilvC (NEH16_09025).
(3) 3-Hydroxy-3-methyl-2-oxobutanoic acid <=> (R)-2,3-Dihydroxy-3-methylbutanoate. (R)-2,3-Dihydroxy-3-methylbutanoate + NADP+ <=> 3-Hydroxy-3-methyl-2-oxobutanoic acid + NADPH + H+ (R04440, EC 1.1.1.86). Catalysed by ketol-acid reductoisomerase: ilvC.
Alternative to steps 2-3: (S)-2-Acetolactate => (R)-2,3-Dihydroxy-3-methylbutanoate. (R)-2,3-Dihydroxy-3-methylbutanoate + NADP+ <=> (S)-2-Acetolactate + NADPH + H+ (R04439, EC 1.1.1.86). Catalysed by ketol-acid reductoisomerase: ilvC.
(4) (R)-2,3-Dihydroxy-3-methylbutanoate <=> 3-Methyl-2-oxobutanoic acid. (R)-2,3-Dihydroxy-3-methylbutanoate <=> 3-Methyl-2-oxobutanoic acid + H2O (R04441, EC 4.2.1.9). Catalysed by dihydroxy-acid dehydratase: ilvD (NEH16_17780).
(5) 3-Methyl-2-oxobutanoic acid <=> L-Valine. L-Valine + 2-Oxoglutarate <=> 3-Methyl-2-oxobutanoic acid + L-Glutamate (R01214, EC 2.6.1.42). Catalysed by branched-chain amino acid aminotransferase: NEH16_08970, NEH16_26400.
(6) New starting compound: 2-Oxobutanoate <=> (S)-2-Aceto-2-hydroxybutanoate. Pyruvate + 2-Oxobutanoate <=> (S)-2-Aceto-2-hydroxybutanoate + CO2 (R08648, EC 2.2.1.6). Catalysed by acetolactate synthase I/II/III large subunit: NEH16_06680, NEH16_09035, NEH16_20865, NEH16_24105; acetolactate synthase I/III small subunit: ilvN.
(7) (S)-2-Aceto-2-hydroxybutanoate <=> (R)-3-Hydroxy-3-methyl-2-oxopentanoate (R05069, EC 1.1.1.86). Catalysed by ketol-acid reductoisomerase: ilvC.
(8) (R)-3-Hydroxy-3-methyl-2-oxopentanoate <=> (R)-2,3-Dihydroxy-3-methylpentanoate. (R)-2,3-Dihydroxy-3-methylpentanoate + NADP+ <=> (R)-3-Hydroxy-3-methyl-2-oxopentanoate + NADPH + H+ (R05068, EC 1.1.1.86). Catalysed by ketol-acid reductoisomerase: ilvC.
(9) (R)-2,3-Dihydroxy-3-methylpentanoate <=> (S)-3-Methyl-2-oxopentanoic acid. (R)-2,3-Dihydroxy-3-methylpentanoate <=> (S)-3-Methyl-2-oxopentanoic acid + H2O (R05070, EC 4.2.1.9). Catalysed by dihydroxy-acid dehydratase: ilvD.
(10) (S)-3-Methyl-2-oxopentanoic acid <=> L-Isoleucine. L-Isoleucine + 2-Oxoglutarate <=> (S)-3-Methyl-2-oxopentanoic acid + L-Glutamate (R02199, EC 2.6.1.42). Catalysed by branched-chain amino acid aminotransferase: NEH16_08970, NEH16_26400.

## Histidine biosynthesis, PRPP => histidine (module M00026, complete in this genome)
(1) 5-Phospho-alpha-D-ribose 1-diphosphate <=> 1-(5-Phospho-D-ribosyl)-ATP. 1-(5-Phospho-D-ribosyl)-ATP + Diphosphate <=> ATP + 5-Phospho-alpha-D-ribose 1-diphosphate (R01071, EC 2.4.2.17). Catalysed by ATP phosphoribosyltransferase: hisG (NEH16_26865).
(2) 1-(5-Phospho-D-ribosyl)-ATP <=> Phosphoribosyl-AMP. 1-(5-Phospho-D-ribosyl)-ATP + H2O <=> Phosphoribosyl-AMP + Diphosphate (R04035, EC 3.6.1.31). Catalysed by phosphoribosyl-ATP pyrophosphohydrolase: NEH16_26860.
(3) Phosphoribosyl-AMP <=> 5-(5-Phospho-D-ribosylaminoformimino)-1-(5-phosphoribosyl)-imidazole-4-carboxamide. Phosphoribosyl-AMP + H2O <=> 5-(5-Phospho-D-ribosylaminoformimino)-1-(5-phosphoribosyl)-imidazole-4-carboxamide (R04037, EC 3.5.4.19). Catalysed by phosphoribosyl-AMP cyclohydrolase: hisI (NEH16_23920).
(4) 5-(5-Phospho-D-ribosylaminoformimino)-1-(5-phosphoribosyl)-imidazole-4-carboxamide <=> N-(5'-Phospho-D-1'-ribulosylformimino)-5-amino-1-(5''-phospho-D-ribosyl)-4-imidazolecarboxamide (R04640, EC 5.3.1.16). Catalysed by phosphoribosyl isomerase A: priA (NEH16_23880).
(5) N-(5'-Phospho-D-1'-ribulosylformimino)-5-amino-1-(5''-phospho-D-ribosyl)-4-imidazolecarboxamide <=> D-erythro-1-(Imidazol-4-yl)glycerol 3-phosphate. N-(5'-Phospho-D-1'-ribulosylformimino)-5-amino-1-(5''-phospho-D-ribosyl)-4-imidazolecarboxamide + L-Glutamine <=> D-erythro-1-(Imidazol-4-yl)glycerol 3-phosphate + 1-(5'-Phosphoribosyl)-5-amino-4-imidazolecarboxamide + L-Glutamate (R04558, EC 4.3.2.10). Catalysed by imidazole glycerol-phosphate synthase subunit HisF: hisF (NEH16_23890); imidazole glycerol-phosphate synthase subunit HisH: hisH (NEH16_23875).
(6) D-erythro-1-(Imidazol-4-yl)glycerol 3-phosphate <=> 3-(Imidazol-4-yl)-2-oxopropyl phosphate. D-erythro-1-(Imidazol-4-yl)glycerol 3-phosphate <=> 3-(Imidazol-4-yl)-2-oxopropyl phosphate + H2O (R03457, EC 4.2.1.19). Catalysed by imidazoleglycerol-phosphate dehydratase: hisB (NEH16_23865).
(7) 3-(Imidazol-4-yl)-2-oxopropyl phosphate <=> L-Histidinol phosphate. L-Histidinol phosphate + 2-Oxoglutarate <=> 3-(Imidazol-4-yl)-2-oxopropyl phosphate + L-Glutamate (R03243, EC 2.6.1.9). Catalysed by histidinol-phosphate aminotransferase: hisC (NEH16_15635), NEH16_23860, cobC (NEH16_24815).
(8) L-Histidinol phosphate <=> L-Histidinol. L-Histidinol phosphate + H2O <=> L-Histidinol + Orthophosphate (R03013, EC 3.1.3.15). Catalysed by histidinol-phosphatase (PHP family): NEH16_18305; histidinol-phosphatase: hisN (NEH16_10360).
(9) L-Histidinol <=> L-Histidinal. L-Histidinol + NAD+ <=> L-Histidinal + NADH + H+ (R03012, EC 1.1.1.23). Catalysed by histidinol dehydrogenase: hisD (NEH16_23855).
(10) L-Histidinal <=> L-Histidine. L-Histidinal + H2O + NAD+ <=> L-Histidine + NADH + H+ (R01163, EC 1.1.1.23). Catalysed by histidinol dehydrogenase: hisD.

## Type II polyketide backbone biosynthesis, acyl-CoA + malonyl-CoA => polyketide (module M00778, complete in this genome)
(1) Malonyl-CoA <=> 3,5,7,9,11,13,15-Heptaoxo-hexadecanoyl-[acp]. 8 Malonyl-CoA + Acyl-carrier protein <=> 3,5,7,9,11,13,15-Heptaoxo-hexadecanoyl-[acp] + 8 CO2 + 8 CoA (R09258, EC 2.3.1.-). Catalysed by minimal PKS ketosynthase (KS/KS alpha): NEH16_32495; minimal PKS chain-length factor (CLF/KS beta): NEH16_30130, NEH16_32490; minimal PKS acyl carrier protein: NEH16_30125, NEH16_32485.
(2) 3,5,7,9,11,13,15-Heptaoxo-hexadecanoyl-[acp] <=> 7,9,12-Octaketide intermediate 1 (R09259). Catalysed by minimal PKS ketosynthase (KS/KS alpha): NEH16_32495; minimal PKS chain-length factor (CLF/KS beta): NEH16_30130, NEH16_32490; minimal PKS acyl carrier protein: NEH16_30125, NEH16_32485.
(3) 7,9,12-Octaketide intermediate 1 <=> 7,9,12-Octaketide intermediate 2. 7,9,12-Octaketide intermediate 1 + NADPH + H+ <=> 7,9,12-Octaketide intermediate 2 + NADP+ (R09262, EC 1.1.1.-). Catalysed by ketoreductase: fabG (NEH16_30120), NEH16_32460.
(4) 7,9,12-Octaketide intermediate 2 <=> 7,9,12-Octaketide intermediate 3. Reaction R09265. No gene is listed for this step.
(5) 7,9,12-Octaketide intermediate 3 <=> Octaketide bicyclic intermediate. 7,9,12-Octaketide intermediate 3 <=> Octaketide bicyclic intermediate + H2O (R09305, EC 4.-.-.-). Catalysed by cyclase: NEH16_32480.
(6) From the substrate of step 1: Malonamoyl-[acyl-carrier protein] + Malonyl-CoA <=> 18-Carbamoyl-3,5,7,9,11,13,15,17-octaoxooctadecanoyl-[acp]. Malonamoyl-[acyl-carrier protein] + 8 Malonyl-CoA <=> 18-Carbamoyl-3,5,7,9,11,13,15,17-octaoxooctadecanoyl-[acp] + 8 CO2 + 8 CoA (R11516, EC 2.3.1.260). Catalysed by minimal PKS ketosynthase (KS/KS alpha): NEH16_32495; minimal PKS chain-length factor (CLF/KS beta): NEH16_30130, NEH16_32490; minimal PKS acyl carrier protein: NEH16_30125, NEH16_32485.
(7) 18-Carbamoyl-3,5,7,9,11,13,15,17-octaoxooctadecanoyl-[acp] <=> C-9 Reduced nonaketamide. 18-Carbamoyl-3,5,7,9,11,13,15,17-octaoxooctadecanoyl-[acp] + NADPH + H+ <=> C-9 Reduced nonaketamide + NADP+ (R06642, EC 1.1.1.-). Catalysed by ketoreductase: fabG, NEH16_32460.
(8) C-9 Reduced nonaketamide <=> Nonaketamide monocyclic intermediate. Reaction R09187. No gene is listed for this step.
(9) Nonaketamide monocyclic intermediate <=> Nonaketamide tricyclic intermediate. Reaction R09188. No gene is listed for this step.
(10) From the substrate of step 6: Malonyl-CoA <=> 3,5,7,9,11,13,15,17,19-Nonaoxo-eicosanoyl-[acp]. 10 Malonyl-CoA + Acyl-carrier protein <=> 3,5,7,9,11,13,15,17,19-Nonaoxo-eicosanoyl-[acp] + 10 CO2 + 10 CoA (R06643, EC 2.3.1.235, 2.3.1.-). Catalysed by minimal PKS ketosynthase (KS/KS alpha): NEH16_32495; minimal PKS chain-length factor (CLF/KS beta): NEH16_30130, NEH16_32490; minimal PKS acyl carrier protein: NEH16_30125, NEH16_32485.
(11) 3,5,7,9,11,13,15,17,19-Nonaoxo-eicosanoyl-[acp] => 7,9,12-Decaketide intermediate 1. Reaction R09260. No gene is listed for this step.
(12) 7,9,12-Decaketide intermediate 1 <=> 7,9,12-Decaketide intermediate 2. 7,9,12-Decaketide intermediate 1 + NADPH + H+ <=> 7,9,12-Decaketide intermediate 2 + NADP+ (R09263, EC 1.1.1.-). Catalysed by ketoreductase: fabG, NEH16_32460.
(13) 7,9,12-Decaketide intermediate 2 <=> 7,9,12-Decaketide intermediate 3. Reaction R09266. No gene is listed for this step.
(14) 7,9,12-Decaketide intermediate 3 <=> Deoxynogalonate. Reaction R09325. No gene is listed for this step.
(15) From the product of step 10: 3,5,7,9,11,13,15,17,19-Nonaoxo-eicosanoyl-[acp] <=> 7,12-Decaketide intermediate 1. 3,5,7,9,11,13,15,17,19-Nonaoxo-eicosanoyl-[acp] <=> 7,12-Decaketide intermediate 1 + H2O (R09268, EC 4.2.1.-). Catalysed by C7-C12 aromatase (ARO/CYC): NEH16_30115, NEH16_32455.
(16) 7,12-Decaketide intermediate 1 <=> Decaketide tricyclic intermediate. Reaction R09350. No gene is listed for this step.
(17) From the product of step 10: 3,5,7,9,11,13,15,17,19-Nonaoxo-eicosanoyl-[acp] <=> 9,14-Decaketide intermediate 1. Reaction R09269. No gene is listed for this step.

## Ornithine-ammonia cycle (module M00978, complete in this genome)
(1) Ammonia <=> L-Glutamine. ATP + L-Glutamate + Ammonia <=> ADP + Orthophosphate + L-Glutamine (R00253, EC 6.3.1.2). Catalysed by glutamine synthetase: glnA (NEH16_22895), NEH16_23085, glnA (NEH16_23140), NEH16_30910.
(2) L-Glutamine <=> Carbamoyl phosphate. 2 ATP + L-Glutamine + HCO3- + H2O <=> 2 ADP + Orthophosphate + L-Glutamate + Carbamoyl phosphate (R00575, EC 6.3.5.5). Catalysed by carbamoyl-phosphate synthase large subunit: carB (NEH16_26720); carbamoyl-phosphate synthase small subunit: carA (NEH16_26715).
(3) Carbamoyl phosphate <=> L-Citrulline. Carbamoyl phosphate + L-Ornithine <=> Orthophosphate + L-Citrulline (R01398, EC 2.1.3.3). Catalysed by ornithine carbamoyltransferase: argF (NEH16_06315), NEH16_06755.
(4) L-Citrulline <=> N-(L-Arginino)succinate. ATP + L-Citrulline + L-Aspartate <=> AMP + Diphosphate + N-(L-Arginino)succinate (R01954, EC 6.3.4.5). Catalysed by argininosuccinate synthase: argG (NEH16_12495).
(5) N-(L-Arginino)succinate <=> L-Arginine. N-(L-Arginino)succinate <=> Fumarate + L-Arginine (R01086, EC 4.3.2.1). Catalysed by argininosuccinate lyase: NEH16_06695, argH (NEH16_26260).
(6) L-Arginine <=> CO2 + Ammonia. L-Arginine + 2 H2O <=> L-Ornithine + CO2 + 2 Ammonia (R13308, EC 3.5.3.27). Catalysed by arginine dihydrolase: NEH16_22735.

## dTDP-L-Rha biosynthesis, Glc-1P => dTDP-L-Rha (module M00793, complete in this genome)
(1) D-Glucose 1-phosphate <=> dTDP-glucose. dTTP + D-Glucose 1-phosphate <=> Diphosphate + dTDP-glucose (R02328, EC 2.7.7.24). Catalysed by glucose-1-phosphate thymidylyltransferase: NEH16_21495, NEH16_32070.
(2) dTDP-glucose <=> dTDP-4-oxo-6-deoxy-D-glucose. dTDP-glucose <=> dTDP-4-oxo-6-deoxy-D-glucose + H2O (R06513, EC 4.2.1.46). Catalysed by dTDP-glucose 4,6-dehydratase: NEH16_01960, NEH16_06905, rfbB (NEH16_21500).
(3) dTDP-4-oxo-6-deoxy-D-glucose <=> dTDP-4-dehydro-beta-L-rhamnose (R06514, EC 5.1.3.13). Catalysed by dTDP-4-dehydrorhamnose 3,5-epimerase: NEH16_21510.
(4) dTDP-4-dehydro-beta-L-rhamnose <=> dTDP-L-rhamnose. dTDP-L-rhamnose + NADP+ <=> dTDP-4-dehydro-beta-L-rhamnose + NADPH + H+ (R02777, EC 1.1.1.133). Catalysed by dTDP-4-dehydrorhamnose reductase: rfbD (NEH16_21505).

## C10-C20 isoprenoid biosynthesis, bacteria (module M00364, complete in this genome)
(1) Dimethylallyl diphosphate + Isopentenyl diphosphate <=> Geranyl diphosphate. Dimethylallyl diphosphate + Isopentenyl diphosphate <=> Diphosphate + Geranyl diphosphate (R01658, EC 2.5.1.1). Catalysed by geranylgeranyl diphosphate synthase, type I: NEH16_01525, NEH16_03345, NEH16_10155.
(2) Geranyl diphosphate + Isopentenyl diphosphate <=> trans,trans-Farnesyl diphosphate. Geranyl diphosphate + Isopentenyl diphosphate <=> Diphosphate + trans,trans-Farnesyl diphosphate (R02003, EC 2.5.1.10). Catalysed by geranylgeranyl diphosphate synthase, type I: NEH16_01525, NEH16_03345, NEH16_10155.
(3) trans,trans-Farnesyl diphosphate + Isopentenyl diphosphate <=> Geranylgeranyl diphosphate. trans,trans-Farnesyl diphosphate + Isopentenyl diphosphate <=> Diphosphate + Geranylgeranyl diphosphate (R02061, EC 2.5.1.29). Catalysed by geranylgeranyl diphosphate synthase, type I: NEH16_01525, NEH16_03345, NEH16_10155.

## Riboflavin biosynthesis, plants and bacteria, GTP => riboflavin/FMN/FAD (module M00125, partly present)
(1) GTP <=> 2,5-Diamino-6-(5-phospho-D-ribosylamino)pyrimidin-4(3H)-one. GTP + 4 H2O <=> Formate + 2,5-Diamino-6-(5-phospho-D-ribosylamino)pyrimidin-4(3H)-one + 2 Orthophosphate (R00425, EC 3.5.4.25). Catalysed by 3,4-dihydroxy 2-butanone 4-phosphate synthase / GTP cyclohydrolase II: NEH16_26850.
(2) 2,5-Diamino-6-(5-phospho-D-ribosylamino)pyrimidin-4(3H)-one <=> 5-Amino-6-(5'-phosphoribosylamino)uracil. 2,5-Diamino-6-(5-phospho-D-ribosylamino)pyrimidin-4(3H)-one + H2O <=> 5-Amino-6-(5'-phosphoribosylamino)uracil + Ammonia (R03459, EC 3.5.4.26). Catalysed by diaminohydroxyphosphoribosylaminopyrimidine deaminase / 5-amino-6-(5-phosphoribosylamino)uracil reductase: ribD (NEH16_26835), NEH16_33375.
(3) 5-Amino-6-(5'-phosphoribosylamino)uracil <=> 5-Amino-6-(5'-phospho-D-ribitylamino)uracil. 5-Amino-6-(5'-phospho-D-ribitylamino)uracil + NADP+ <=> 5-Amino-6-(5'-phosphoribosylamino)uracil + NADPH + H+ (R03458, EC 1.1.1.193). Catalysed by diaminohydroxyphosphoribosylaminopyrimidine deaminase / 5-amino-6-(5-phosphoribosylamino)uracil reductase: ribD, NEH16_33375.
(4) 5-Amino-6-(5'-phospho-D-ribitylamino)uracil <=> 5-Amino-6-(1-D-ribitylamino)uracil. Reaction R07280. No gene is listed for this step.
(5) New starting compound: D-Ribulose 5-phosphate <=> L-3,4-Dihydroxybutan-2-one 4-phosphate. D-Ribulose 5-phosphate <=> L-3,4-Dihydroxybutan-2-one 4-phosphate + Formate (R07281, EC 4.1.99.12). Catalysed by 3,4-dihydroxy 2-butanone 4-phosphate synthase / GTP cyclohydrolase II: NEH16_26850.
(6) 5-Amino-6-(1-D-ribitylamino)uracil + L-3,4-Dihydroxybutan-2-one 4-phosphate <=> 6,7-Dimethyl-8-(D-ribityl)lumazine. 5-Amino-6-(1-D-ribitylamino)uracil + L-3,4-Dihydroxybutan-2-one 4-phosphate <=> 6,7-Dimethyl-8-(D-ribityl)lumazine + 2 H2O + Orthophosphate (R04457, EC 2.5.1.78). Catalysed by 6,7-dimethyl-8-ribityllumazine synthase: ribH (NEH16_26855).
(7) 6,7-Dimethyl-8-(D-ribityl)lumazine <=> Riboflavin. 2 6,7-Dimethyl-8-(D-ribityl)lumazine <=> Riboflavin + 5-Amino-6-(1-D-ribitylamino)uracil (R00066, EC 2.5.1.9). Catalysed by riboflavin synthase: NEH16_26840.
(8) Riboflavin <=> FMN. ATP + Riboflavin <=> ADP + FMN (R00549, EC 2.7.1.26). Catalysed by riboflavin kinase / FMN adenylyltransferase: NEH16_08165.
(9) FMN <=> FAD. ATP + FMN <=> Diphosphate + FAD (R00161, EC 2.7.7.2). Catalysed by riboflavin kinase / FMN adenylyltransferase: NEH16_08165.

## Heme biosynthesis, plants and bacteria, glutamate => heme (module M00121, partly present)
(1) L-Glutamate <=> L-Glutamyl-tRNA(Glu). tRNA(Glu) + L-Glutamate + ATP <=> L-Glutamyl-tRNA(Glu) + Diphosphate + AMP (R05578, EC 6.1.1.17). Catalysed by glutamyl-tRNA synthetase: gltX (NEH16_08740).
(2) L-Glutamyl-tRNA(Glu) <=> (S)-4-Amino-5-oxopentanoate. L-Glutamyl-tRNA(Glu) + NADPH + H+ <=> (S)-4-Amino-5-oxopentanoate + tRNA(Glu) + NADP+ (R04109, EC 1.2.1.70). Catalysed by glutamyl-tRNA reductase: NEH16_17890.
(3) (S)-4-Amino-5-oxopentanoate <=> 5-Aminolevulinate. 5-Aminolevulinate <=> (S)-4-Amino-5-oxopentanoate (R02272, EC 5.4.3.8). Catalysed by glutamate-1-semialdehyde 2,1-aminomutase: hemL (NEH16_18020).
(4) 5-Aminolevulinate <=> Porphobilinogen. Reaction R00036. No gene is listed for this step.
(5) Porphobilinogen <=> Hydroxymethylbilane. Reaction R00084. No gene is listed for this step.
(6) Hydroxymethylbilane <=> Uroporphyrinogen III. Hydroxymethylbilane <=> Uroporphyrinogen III + H2O (R03165, EC 4.2.1.75). Catalysed by uroporphyrinogen-III synthase: NEH16_19835; uroporphyrinogen III methyltransferase / synthase: NEH16_17900.
(7) Uroporphyrinogen III <=> Coproporphyrinogen III. Uroporphyrinogen III <=> Coproporphyrinogen III + 4 CO2 (R03197, EC 4.1.1.37). Catalysed by uroporphyrinogen decarboxylase: hemE (NEH16_05785).
(8) Coproporphyrinogen III <=> Protoporphyrinogen IX. Coproporphyrinogen III + 2 S-Adenosyl-L-methionine <=> Protoporphyrinogen IX + 2 CO2 + 2 L-Methionine + 2 5'-Deoxyadenosine (R06895, EC 1.3.98.3). Catalysed by oxygen-independent coproporphyrinogen III oxidase: NEH16_03285.
(9) Protoporphyrinogen IX <=> Protoporphyrin. Protoporphyrinogen IX + 3 Oxygen <=> Protoporphyrin + 3 Hydrogen peroxide (R03222, EC 1.3.3.4). Catalysed by protoporphyrinogen/coproporphyrinogen III oxidase: hemG (NEH16_05770).
(10) Protoporphyrin <=> Heme. Protoporphyrin + Fe2+ <=> Heme + 2 H+ (R00310, EC 4.98.1.1). Catalysed by protoporphyrin/coproporphyrin ferrochelatase: NEH16_07225.

## Lysine biosynthesis, DAP aminotransferase pathway, aspartate => lysine (module M00527, partly present)
(1) L-Aspartate <=> 4-Phospho-L-aspartate. ATP + L-Aspartate <=> ADP + 4-Phospho-L-aspartate (R00480, EC 2.7.2.4). Catalysed by aspartate kinase: NEH16_16975.
(2) 4-Phospho-L-aspartate <=> L-Aspartate 4-semialdehyde. L-Aspartate 4-semialdehyde + Orthophosphate + NADP+ <=> 4-Phospho-L-aspartate + NADPH + H+ (R02291, EC 1.2.1.11). Catalysed by aspartate-semialdehyde dehydrogenase: NEH16_16980, NEH16_21260.
(3) L-Aspartate 4-semialdehyde <=> (2S,4S)-4-Hydroxy-2,3,4,5-tetrahydrodipicolinate. L-Aspartate 4-semialdehyde + Pyruvate <=> (2S,4S)-4-Hydroxy-2,3,4,5-tetrahydrodipicolinate + H2O (R10147, EC 4.3.3.7). Catalysed by 4-hydroxy-tetrahydrodipicolinate synthase: dapA (NEH16_08045), dapA (NEH16_24615), NEH16_24675.
(4) (2S,4S)-4-Hydroxy-2,3,4,5-tetrahydrodipicolinate <=> 2,3,4,5-Tetrahydrodipicolinate. 2,3,4,5-Tetrahydrodipicolinate + NAD+ + H2O <=> (2S,4S)-4-Hydroxy-2,3,4,5-tetrahydrodipicolinate + NADH + H+ (R04198, EC 1.17.1.8). Catalysed by 4-hydroxy-tetrahydrodipicolinate reductase: dapB (NEH16_08070). Alternatively: 2,3,4,5-Tetrahydrodipicolinate + NADP+ + H2O <=> (2S,4S)-4-Hydroxy-2,3,4,5-tetrahydrodipicolinate + NADPH + H+ (R04199, EC 1.17.1.8). Catalysed by 4-hydroxy-tetrahydrodipicolinate reductase: dapB.
(5) 2,3,4,5-Tetrahydrodipicolinate <=> LL-2,6-Diaminoheptanedioate. Reaction R07613. No gene is listed for this step.
(6) LL-2,6-Diaminoheptanedioate <=> meso-2,6-Diaminoheptanedioate (R02735, EC 5.1.1.7). Catalysed by diaminopimelate epimerase: dapF (NEH16_07510).
(7) meso-2,6-Diaminoheptanedioate <=> L-Lysine. meso-2,6-Diaminoheptanedioate <=> L-Lysine + CO2 (R00451, EC 4.1.1.20). Catalysed by diaminopimelate decarboxylase: NEH16_02775, lysA (NEH16_09695), NEH16_28030.

## Shikimate pathway, phosphoenolpyruvate + erythrose-4P => chorismate (module M00022, partly present)
(1) Phosphoenolpyruvate + D-Erythrose 4-phosphate <=> 2-Dehydro-3-deoxy-D-arabino-heptonate 7-phosphate. Phosphoenolpyruvate + D-Erythrose 4-phosphate + H2O <=> 2-Dehydro-3-deoxy-D-arabino-heptonate 7-phosphate + Orthophosphate (R01826, EC 2.5.1.54). Catalysed by 3-deoxy-7-phosphoheptulonate synthase: NEH16_23540.
(2) 2-Dehydro-3-deoxy-D-arabino-heptonate 7-phosphate <=> 3-Dehydroquinate. 2-Dehydro-3-deoxy-D-arabino-heptonate 7-phosphate <=> 3-Dehydroquinate + Orthophosphate (R03083, EC 4.2.3.4). Catalysed by 3-dehydroquinate synthase: aroB (NEH16_26660).
(3) 3-Dehydroquinate <=> 3-Dehydroshikimate. 3-Dehydroquinate <=> 3-Dehydroshikimate + H2O (R03084, EC 4.2.1.10). Catalysed by 3-dehydroquinate dehydratase II: aroQ (NEH16_26665).
(4) 3-Dehydroshikimate <=> Shikimate. Reaction R02413. No gene is listed for this step.
(5) Shikimate <=> Shikimate 3-phosphate. ATP + Shikimate <=> ADP + Shikimate 3-phosphate (R02412, EC 2.7.1.71). Catalysed by shikimate kinase: NEH16_26655.
(6) Shikimate 3-phosphate <=> 5-O-(1-Carboxyvinyl)-3-phosphoshikimate. Phosphoenolpyruvate + Shikimate 3-phosphate <=> Orthophosphate + 5-O-(1-Carboxyvinyl)-3-phosphoshikimate (R03460, EC 2.5.1.19). Catalysed by 3-phosphoshikimate 1-carboxyvinyltransferase: aroA (NEH16_10345).
(7) 5-O-(1-Carboxyvinyl)-3-phosphoshikimate <=> Chorismate. 5-O-(1-Carboxyvinyl)-3-phosphoshikimate <=> Chorismate + Orthophosphate (R01714, EC 4.2.3.5). Catalysed by chorismate synthase: aroC (NEH16_26650).

## C5 isoprenoid biosynthesis, non-mevalonate pathway (module M00096, partly present)
(1) D-Glyceraldehyde 3-phosphate + Pyruvate <=> 1-Deoxy-D-xylulose 5-phosphate. Pyruvate + D-Glyceraldehyde 3-phosphate <=> 1-Deoxy-D-xylulose 5-phosphate + CO2 (R05636, EC 2.2.1.7). Catalysed by 1-deoxy-D-xylulose-5-phosphate synthase: dxs (NEH16_03325), dxs (NEH16_05860).
(2) 1-Deoxy-D-xylulose 5-phosphate <=> 2-C-Methyl-D-erythritol 4-phosphate. 2-C-Methyl-D-erythritol 4-phosphate + NADP+ <=> 1-Deoxy-D-xylulose 5-phosphate + NADPH + H+ (R05688, EC 1.1.1.267). Catalysed by 1-deoxy-D-xylulose-5-phosphate reductoisomerase: dxr (NEH16_08250).
(3) 2-C-Methyl-D-erythritol 4-phosphate <=> 4-(Cytidine 5'-diphospho)-2-C-methyl-D-erythritol. 2-C-Methyl-D-erythritol 4-phosphate + CTP <=> 4-(Cytidine 5'-diphospho)-2-C-methyl-D-erythritol + Diphosphate (R05633, EC 2.7.7.60). Catalysed by 2-C-methyl-D-erythritol 4-phosphate cytidylyltransferase: ispD (NEH16_14420).
(4) 4-(Cytidine 5'-diphospho)-2-C-methyl-D-erythritol <=> 2-Phospho-4-(cytidine 5'-diphospho)-2-C-methyl-D-erythritol. 4-(Cytidine 5'-diphospho)-2-C-methyl-D-erythritol + ATP <=> 2-Phospho-4-(cytidine 5'-diphospho)-2-C-methyl-D-erythritol + ADP (R05634, EC 2.7.1.148). Catalysed by 4-diphosphocytidyl-2-C-methyl-D-erythritol kinase: NEH16_18860.
(5) 2-Phospho-4-(cytidine 5'-diphospho)-2-C-methyl-D-erythritol <=> 2-C-Methyl-D-erythritol 2,4-cyclodiphosphate. 2-Phospho-4-(cytidine 5'-diphospho)-2-C-methyl-D-erythritol <=> 2-C-Methyl-D-erythritol 2,4-cyclodiphosphate + CMP (R05637, EC 4.6.1.12). Catalysed by 2-C-methyl-D-erythritol 2,4-cyclodiphosphate synthase: ispF (NEH16_14415).
(6) 2-C-Methyl-D-erythritol 2,4-cyclodiphosphate <=> 1-Hydroxy-2-methyl-2-butenyl 4-diphosphate. Reaction R08689 or R10859. No gene is listed for this step.
(7) 1-Hydroxy-2-methyl-2-butenyl 4-diphosphate <=> Isopentenyl diphosphate. Reaction R05884. No gene is listed for this step.
(8) Isopentenyl diphosphate <=> Dimethylallyl diphosphate (R01123, EC 5.3.3.2). Catalysed by isopentenyl-diphosphate Delta-isomerase: idi (NEH16_03410).

## Siroheme biosynthesis, glutamyl-tRNA => siroheme (module M00846, partly present)
(1) L-Glutamyl-tRNA(Glu) <=> (S)-4-Amino-5-oxopentanoate. Reaction R04109 (NEH16_17890), as in step 2 of module M00121.
(2) (S)-4-Amino-5-oxopentanoate <=> 5-Aminolevulinate. Reaction R02272 (hemL), as in step 3 of module M00121.
(3) 5-Aminolevulinate <=> Porphobilinogen. Reaction R00036. No gene is listed for this step.
(4) Porphobilinogen <=> Hydroxymethylbilane. Reaction R00084. No gene is listed for this step.
(5) Hydroxymethylbilane <=> Uroporphyrinogen III. Reaction R03165 (NEH16_19835, NEH16_17900), as in step 6 of module M00121.
(6) Uroporphyrinogen III <=> Precorrin 2. 2 S-Adenosyl-L-methionine + Uroporphyrinogen III <=> 2 S-Adenosyl-L-homocysteine + Precorrin 2 (R03194, EC 2.1.1.107). Catalysed by uroporphyrin-III C-methyltransferase / precorrin-2 dehydrogenase / sirohydrochlorin ferrochelatase: cobA (NEH16_26335); uroporphyrinogen III methyltransferase / synthase: NEH16_17900.
(7) Precorrin 2 <=> Sirohydrochlorin. Precorrin 2 + NAD+ <=> Sirohydrochlorin + NADH + H+ (R03947, EC 1.3.1.76). Catalysed by uroporphyrin-III C-methyltransferase / precorrin-2 dehydrogenase / sirohydrochlorin ferrochelatase: cobA.
(8) Sirohydrochlorin <=> Siroheme. Siroheme + 2 H+ <=> Fe2+ + Sirohydrochlorin (R02864, EC 4.99.1.4). Catalysed by uroporphyrin-III C-methyltransferase / precorrin-2 dehydrogenase / sirohydrochlorin ferrochelatase: cobA.

## Glyoxylate cycle (module M00012, partly present)
(1) Acetyl-CoA + Oxaloacetate <=> Citrate. Citrate + CoA <=> Acetyl-CoA + H2O + Oxaloacetate (R00351, EC 2.3.3.1). Catalysed by citrate synthase: NEH16_07320, NEH16_07325, NEH16_13585, NEH16_20955.
(2) Citrate <=> cis-Aconitate. Citrate <=> cis-Aconitate + H2O (R01325, EC 4.2.1.3). Catalysed by aconitate hydratase A / 2-methylisocitrate dehydratase: acnA (NEH16_05950).
(3) cis-Aconitate <=> Isocitrate. Isocitrate <=> cis-Aconitate + H2O (R01900, EC 4.2.1.3). Catalysed by aconitate hydratase A / 2-methylisocitrate dehydratase: acnA.
(4) Isocitrate <=> Glyoxylate. Reaction R00479. No gene is listed for this step.
(5) Acetyl-CoA + Glyoxylate <=> (S)-Malate. (S)-Malate + CoA <=> Acetyl-CoA + H2O + Glyoxylate (R00472, EC 2.3.3.9). Catalysed by malate synthase: aceB (NEH16_04850).
(6) (S)-Malate <=> Oxaloacetate. (S)-Malate + NAD+ <=> Oxaloacetate + NADH + H+ (R00342, EC 1.1.1.37). Catalysed by malate dehydrogenase: NEH16_12065.

## Tryptophan biosynthesis, chorismate => tryptophan (module M00023, partly present)
(1) Chorismate <=> Anthranilate. Reaction R00985 or R00986. No gene is listed for this step.
(2) Anthranilate <=> N-(5-Phospho-D-ribosyl)anthranilate. N-(5-Phospho-D-ribosyl)anthranilate + Diphosphate <=> Anthranilate + 5-Phospho-alpha-D-ribose 1-diphosphate (R01073, EC 2.4.2.18). Catalysed by anthranilate phosphoribosyltransferase: trpD (NEH16_23415), NEH16_32320.
(3) N-(5-Phospho-D-ribosyl)anthranilate <=> 1-(2-Carboxyphenylamino)-1-deoxy-D-ribulose 5-phosphate (R03509, EC 5.3.1.24). Catalysed by phosphoribosylanthranilate isomerase: NEH16_32300; phosphoribosyl isomerase A: priA.
(4) 1-(2-Carboxyphenylamino)-1-deoxy-D-ribulose 5-phosphate <=> Indoleglycerol phosphate. 1-(2-Carboxyphenylamino)-1-deoxy-D-ribulose 5-phosphate <=> Indoleglycerol phosphate + CO2 + H2O (R03508, EC 4.1.1.48). Catalysed by indole-3-glycerol phosphate synthase: trpC (NEH16_23945), NEH16_32295.
(5) Indoleglycerol phosphate <=> L-Tryptophan. L-Serine + Indoleglycerol phosphate <=> L-Tryptophan + D-Glyceraldehyde 3-phosphate + H2O (R02722, EC 4.2.1.20). Catalysed by tryptophan synthase alpha chain: trpA (NEH16_23960), trpA (NEH16_32315); tryptophan synthase beta chain: trpB (NEH16_23955).

## Pantothenate biosynthesis, valine/L-aspartate => pantothenate (module M00119, partly present)
(1) L-Valine <=> 3-Methyl-2-oxobutanoic acid. Reaction R01214 (NEH16_08970, NEH16_26400), as in step 5 of module M00019.
(2) 3-Methyl-2-oxobutanoic acid <=> 2-Dehydropantoate. 5,10-Methylenetetrahydrofolate + 3-Methyl-2-oxobutanoic acid + H2O <=> Tetrahydrofolate + 2-Dehydropantoate (R01226, EC 2.1.2.11). Catalysed by 3-methyl-2-oxobutanoate hydroxymethyltransferase: panB (NEH16_22855).
(3) 2-Dehydropantoate <=> (R)-Pantoate. Reaction R02472. No gene is listed for this step.
(4) New starting compound: L-Aspartate <=> beta-Alanine. L-Aspartate <=> beta-Alanine + CO2 (R00489, EC 4.1.1.11). Catalysed by aspartate 1-decarboxylase: NEH16_02800.
(5) (R)-Pantoate + beta-Alanine <=> Pantothenate. ATP + (R)-Pantoate + beta-Alanine <=> AMP + Diphosphate + Pantothenate (R02473, EC 6.3.2.1). Catalysed by pantoate--beta-alanine ligase: panC (NEH16_17640).

## Threonine biosynthesis, aspartate => homoserine => threonine (module M00018, partly present)
(1) L-Aspartate <=> 4-Phospho-L-aspartate. Reaction R00480 (NEH16_16975), as in step 1 of module M00527.
(2) 4-Phospho-L-aspartate <=> L-Aspartate 4-semialdehyde. Reaction R02291 (NEH16_16980, NEH16_21260), as in step 2 of module M00527.
(3) L-Aspartate 4-semialdehyde <=> L-Homoserine. Reaction R01773 or R01775. No gene is listed for this step.
(4) L-Homoserine <=> O-Phospho-L-homoserine. ATP + L-Homoserine <=> ADP + O-Phospho-L-homoserine (R01771, EC 2.7.1.39). Catalysed by homoserine kinase: thrB (NEH16_09680).
(5) O-Phospho-L-homoserine <=> L-Threonine. O-Phospho-L-homoserine + H2O <=> L-Threonine + Orthophosphate (R01466, EC 4.2.3.1). Catalysed by threonine synthase: thrC (NEH16_09685), thrC (NEH16_14235).

## Trehalose biosynthesis, D-glucose-1P => trehalose (module M00565, partly present)
(1) D-Glucose 1-phosphate <=> ADP-glucose. Reaction R00948. No gene is listed for this step.
(2) ADP-glucose <=> Amylose. Reaction R02421. No gene is listed for this step.
(3) Amylose <=> Starch (R02110, EC 2.4.1.18). Catalysed by 1,4-alpha-glucan branching enzyme: glgB (NEH16_09330).
(4) Starch <=> Maltodextrin. Starch + n H2O <=> (n+1) Maltodextrin (R11261, EC 3.2.1.68). Catalysed by isoamylase: glgX (NEH16_05540), glgX (NEH16_09265).
(5) Maltodextrin <=> 1-alpha-D-[(1->4)-alpha-D-Glucosyl](n-1)-alpha-D-glucopyranoside (R01824, EC 5.4.99.15). Catalysed by (1->4)-alpha-D-glucan 1-alpha-D-glucosylmutase: treY (NEH16_05545).
(6) 1-alpha-D-[(1->4)-alpha-D-Glucosyl](n-1)-alpha-D-glucopyranoside <=> alpha,alpha-Trehalose. 1-alpha-D-[(1->4)-alpha-D-Glucosyl](n-1)-alpha-D-glucopyranoside + H2O <=> alpha,alpha-Trehalose + Maltodextrin (R11256, EC 3.2.1.141). Catalysed by maltooligosyltrehalose trehalohydrolase: treZ (NEH16_05565).

## Leucine biosynthesis, 2-oxoisovalerate => 2-oxoisocaproate (module M00432, partly present)
(1) 3-Methyl-2-oxobutanoic acid + Acetyl-CoA <=> alpha-Isopropylmalate. alpha-Isopropylmalate + CoA <=> Acetyl-CoA + 3-Methyl-2-oxobutanoic acid + H2O (R01213, EC 2.3.3.13). Catalysed by 2-isopropylmalate synthase: cimA (NEH16_08965), NEH16_20625, leuA (NEH16_21785).
(2) alpha-Isopropylmalate <=> (2R,3S)-3-Isopropylmalate. alpha-Isopropylmalate <=> 2-Isopropylmaleate + H2O (R03968, EC 4.2.1.33). Catalysed by 3-isopropylmalate/(R)-2-methylmalate dehydratase large subunit: leuC (NEH16_08695). Then: (2R,3S)-3-Isopropylmalate <=> 2-Isopropylmaleate + H2O (R04001, EC 4.2.1.33). Catalysed by 3-isopropylmalate/(R)-2-methylmalate dehydratase large subunit: leuC.
(3) (2R,3S)-3-Isopropylmalate => 4-Methyl-2-oxopentanoate. (2R,3S)-3-Isopropylmalate + NAD+ <=> (2S)-2-Isopropyl-3-oxosuccinate + NADH + H+ (R04426, EC 1.1.1.85). Catalysed by 3-isopropylmalate dehydrogenase: NEH16_08975. Then: 4-Methyl-2-oxopentanoate + CO2 <=> (2S)-2-Isopropyl-3-oxosuccinate (R01652). Non-enzymatic.

## Phenylalanine biosynthesis, chorismate => phenylpyruvate => phenylalanine (module M00024, partly present)
(1) Chorismate <=> Prephenate (R01715, EC 5.4.99.5). Catalysed by chorismate mutase: NEH16_24060; chorismate mutase: NEH16_12225; chorismate mutase: aroH (NEH16_25290).
(2) Prephenate <=> Phenylpyruvate. Prephenate <=> Phenylpyruvate + H2O + CO2 (R01373, EC 4.2.1.51). Catalysed by prephenate dehydratase: pheA (NEH16_15545).
(3) Phenylpyruvate <=> L-Phenylalanine. L-Phenylalanine + 2-Oxoglutarate <=> Phenylpyruvate + L-Glutamate (R00694, EC 2.6.1.1, 2.6.1.9). Catalysed by aspartate aminotransferase: NEH16_12865; histidinol-phosphate aminotransferase: hisC, NEH16_23860, cobC.

## Ergothioneine biosynthesis, bacteria, histidine => ergothioneine (module M01062, partly present)
(1) L-Glutamate + L-Cysteine => gamma-L-Glutamyl-L-cysteine. ATP + L-Glutamate + L-Cysteine <=> ADP + Orthophosphate + gamma-L-Glutamyl-L-cysteine (R00894, EC 6.3.2.2). Catalysed by glutamate---cysteine ligase: egtA (NEH16_02400).
